Pathway: Streptomycin biosynthesis - Vibrio cholerae O1 2010EL-1786
KEGG pathway vce00521
Organism: Vibrio cholerae O1 2010EL-1786 (Prokaryotes > Bacteria > other Gammaproteobacteria > Vibrio)
The steps and any description are KEGG's general ones. This genome's genes are matched to them by orthology.
Class: Metabolism > Biosynthesis of other secondary metabolites

Streptomycin is an aminocyclitol-aminoglycoside antibiotic produced by Streptomyces griseus. Streptomycin consists of aminocyclitol (streptidine), 6-deoxyhexose (streptose), and N-methyl-L-glucosamine moieties, which are formed by independent biosynthetic pathways. All of the moieties are derived from D-glucose. The streptidine moiety is synthesized via myo-inositol, which is then oxidized at C-1 and transaminated to give scyllo-inosamine. After phosphorylation, the compound is transamidinated by arginine. The same procedure is repeated at the C-3 position. The streptose moiety is made from D-glucose via a dTDP-glucose pathway. The exact biosynthetic route for the N-methyl-L-glucosamine moiety is unknown, though the biosynthetic gene cluster have been proposed.

[Reactions]
- D-Glucose 1-phosphate <=> D-Glucose 6-phosphate (R08639, EC 5.4.2.2). Catalysed by phosphoglucomutase: Vch1786_I1588.
- 1D-myo-Inositol 3-phosphate => myo-Inositol. 1D-myo-Inositol 3-phosphate + H2O <=> myo-Inositol + Orthophosphate (R01187, EC 3.1.3.25). Catalysed by myo-inositol-1(or 4)-monophosphatase: Vch1786_I0251.

[Compounds on the reference map, across all species]
D-Glucose; D-Glucose 6-phosphate; D-Glucose 1-phosphate; myo-Inositol; Streptomycin; dTDP-4-dehydro-beta-L-rhamnose; 2,4,6/3,5-Pentahydroxycyclohexanone; dTDP-glucose; Streptidine 6-phosphate; Streptomycin 6-phosphate; 1-Amino-1-deoxy-scyllo-inositol; Dihydrostreptomycin 6-phosphate; 1-Amino-1-deoxy-scyllo-inositol 4-phosphate; 1-Guanidino-1-deoxy-scyllo-inositol 4-phosphate; 1D-1-Guanidino-3-amino-1,3-dideoxy-scyllo-inositol; dTDP-L-rhamnose; dTDP-L-dihydrostreptose; 1D-myo-Inositol 3-phosphate; 1-Guanidino-1-deoxy-scyllo-inositol; 1D-1-Guanidino-1-deoxy-3-dehydro-scyllo-inositol; O-(1->4)-alpha-L-Dihydrostreptosyl-streptidine 6-phosphate; NDP-N-methyl-L-glucosamine; N1-Amidinostreptamine 6-phosphate; dTDP-4-oxo-6-deoxy-D-glucose
